Glutathione metabolism - Pseudoalteromonas sp. R3
KEGG pathway psrr00480
Organism: Pseudoalteromonas sp. R3 (Prokaryotes > Bacteria > other Gammaproteobacteria > Pseudoalteromonas)
Projected from a reference pathway through KEGG orthologs, so not all of it need apply to this organism.
Class: Metabolism > Metabolism of other amino acids

[Reactions]
5-Oxoproline => L-Glutamate. ATP + 5-Oxoproline + 2 H2O <=> ADP + Orthophosphate + L-Glutamate (R00251, EC 3.5.2.9). Catalysed by 5-oxoprolinase (ATP-hydrolysing) subunit A: pxpA (ELR70_03860); 5-oxoprolinase (ATP-hydrolysing) subunit B: pxpB (ELR70_12995); 5-oxoprolinase (ATP-hydrolysing) subunit C: ELR70_12990.

[Modules complete in this genome]
Glutathione biosynthesis, glutamate => glutathione (M00118)
